One subsystem of m9-EX_T4hcinnm_e:4.04Context_Model (extrevaro/e-merlin), a genome-scale metabolic model of Pseudomonas putida KT2440: 18 reactions and 18 genes.
The model file names no subsystems; reactions are grouped by the subsystem or pathway that their identifiers have in BiGG, VMH, KEGG or MetaCyc, so a group may be only a fragment of its pathway.

- ATP C10H12N5O13P3 + Alpha-D-Ribose 5-phosphate <-> AMP C10H12N5O7P + H+ + 5-Phospho-alpha-D-ribose 1-diphosphate in the cytosol. Phosphoribosylpyrophosphate synthetase (EC 2.7.6.1), encoded by PP_0722.
- ATP C10H12N5O13P3 + 5-Phospho-alpha-D-ribose 1-diphosphate -> Diphosphate + 1-(5-Phosphoribosyl)-ATP in the cytosol. ATP phosphoribosyltransferase (EC 2.4.2.17), encoded by PP_0965 and PP_4890.
- H2O + 1-(5-Phosphoribosyl)-ATP -> H+ + Diphosphate + 1-(5-Phosphoribosyl)-AMP in the cytosol. Phosphoribosyl-ATP pyrophosphatase (EC 3.6.1.31), encoded by PP_5015.
- H2O + 1-(5-Phosphoribosyl)-AMP -> 1-(5-Phosphoribosyl)-5-[(5-phosphoribosylamino)methylideneamino]imidazole-4-carboxamide in the cytosol. Phosphoribosyl-AMP cyclohydrolase (EC 3.5.4.19), encoded by PP_5014.
- 1-(5-Phosphoribosyl)-5-[(5-phosphoribosylamino)methylideneamino]imidazole-4-carboxamide <-> 5-[(5-phospho-1-deoxyribulos-1-ylamino)methylideneamino]-1-(5-phosphoribosyl)imidazole-4-carboxamide in the cytosol. 1-(5-phosphoribosyl)-5-[(5-phosphoribosylamino)methylideneamino)imidazole-4-carboxamide isomerase (EC 5.3.1.16), encoded by PP_0292.
- L-Glutamine + 5-[(5-phospho-1-deoxyribulos-1-ylamino)methylideneamino]-1-(5-phosphoribosyl)imidazole-4-carboxamide -> 5-Amino-1-(5-Phospho-D-ribosyl)imidazole-4-carboxamide + D-erythro-1-(Imidazol-4-yl)glycerol 3-phosphate + L-Glutamate + H+ in the cytosol. Imidazole-glycerol-3-phosphate synthase (EC 2.4.2.-, 4.1.3.-, 4.3.2.), encoded by PP_0290 and PP_0293.
- D-erythro-1-(Imidazol-4-yl)glycerol 3-phosphate -> H2O + 3-(Imidazol-4-yl)-2-oxopropyl phosphate in the cytosol. Imidazoleglycerol-phosphate dehydratase (EC 4.2.1.19), encoded by PP_0289.
- L-Glutamate + 3-(Imidazol-4-yl)-2-oxopropyl phosphate -> 2-Oxoglutarate + L-Histidinol phosphate in the cytosol. Histidinol-phosphate transaminase (EC 2.6.1.9), encoded by PP_0967.
- H2O + L-Histidinol phosphate -> L-Histidinol + Phosphate in the cytosol. Histidinol-phosphatase (EC 3.1.3.15), encoded by PP_0059.
- H2O + L-Histidinol + 2 Nicotinamide adenine dinucleotide -> 3 H+ + L-Histidine + 2 Nicotinamide adenine dinucleotide - reduced in the cytosol. Histidinol dehydrogenase (EC 1.1.1.23), encoded by PP_0966.
- L-Histidine -> Ammonium + Urocanate C6H5N2O2 in the cytosol. Histidase r (EC 4.3.1.3), encoded by PP_5032.
- H2O + Urocanate C6H5N2O2 -> 4-Imidazolone-5-propanoate in the cytosol. Urocanase (EC 4.2.1.49), encoded by PP_5033.
- 4-Imidazolone-5-propanoate + H2O -> N-Formimidoyl-L-glutamate + H+ in the cytosol. Imidazolonepropionase (EC 3.5.2, 3.5.2.7), encoded by PP_5030.
- N-Formimidoyl-L-glutamate + H2O + H+ -> N-Formyl-L-glutamate + Ammonium in the cytosol. N formimino L glutamate inimohydrolase, encoded by PP_5036.
- N-Formyl-L-glutamate + H2O -> Formate + L-Glutamate in the cytosol. N Formyl L glutamate amidohydrolase, encoded by PP_5029.
- H2O + L-Histidinol + 2 Nicotinamide adenine dinucleotide -> 4 H+ + L-Histidine + 2 Nicotinamide adenine dinucleotide - reduced in the cytosol. Histidinol dehydrogenase, cytosol (EC 1.1.1.23), encoded by PP_0966.
- 1-(5-Phosphoribosyl)-5-[(5-phosphoribosylamino)methylideneamino]imidazole-4-carboxamide -> 5-[(5-phospho-1-deoxyribulos-1-ylamino)methylideneamino]-1-(5-phosphoribosyl)imidazole-4-carboxamide in the cytosol. 1-(5-phosphoribosyl)-5-[(5-phosphoribosylamino)methylideneamino)imidazole-4-carboxamide isomerase (EC 5.3.1.16), encoded by PP_0292 or PP_0293.
- H2O + 1-(5-Phosphoribosyl)-AMP -> 1-(5-Phosphoribosyl)-5-[(5-phosphoribosylamino)methylideneamino]imidazole-4-carboxamide in the cytosol. Phosphoribosyl-AMP cyclohydrolase (EC 3.5.4.19), encoded by PP_3320 or PP_5014.

Subsystem: Histidine metabolism